MUC-GLYCAN DEG in an organism or community that the file does not name
Subsystem of SGB_006 (petemeng/metagenomics-best-practices), a genome-scale metabolic model of an organism or community that the file does not name. It holds 58 reactions and 6 genes.

1. chitobiose N-acetylglucosaminohydrolase, EC 3.2.1.52
   H2O + Chitobiose => 2 N-Acetyl-D-glucosamine  (cytosol)
   Genes: SGB_006__k141_11416_3 or SGB_006__k141_8422_3

2. Galactosylglycerol galactohydrolase, EC 3.2.1.22
   H2O + Galactosylglycerol => Glycerol + Galactose  (cytosol)
   Genes: SGB_006__k141_5086_2

3. 3-O-alpha-D-Galactosyl-1D-myo-inositol galactohydrolase, EC 3.2.1.22
   H2O + Galactinol => Galactose + L-Inositol  (cytosol)
   Genes: SGB_006__k141_5086_2

4. Epimelibiose galactohydrolase, EC 3.2.1.22
   H2O + Epimelibiose => Galactose + D-Mannose  (cytosol)
   Genes: SGB_006__k141_5086_2

5. glycosyl hydrolase family 35 protein, EC 3.2.1.23
   H2O + Lactose-6-phosphate => Phosphate + LACT  (cytosol)
   Genes: SGB_006__k141_2085_12 or SGB_006__k141_50846_3

6. Lactose galactohydrolase, EC 3.2.1.23
   H2O + LACT => D-Glucose + Galactose  (cytosol)
   Genes: SGB_006__k141_2085_12

7. Lactose galactohydrolase, EC 3.2.1.23
   H2O + LACT => Galactose + ALPHA-D-GLUCOSE  (cytosol)
   Genes: SGB_006__k141_2085_12

8. Lactose galactohydrolase, EC 3.2.1.23
   H2O + LACT => beta D-Galactose + ALPHA-D-GLUCOSE  (cytosol)
   Genes: SGB_006__k141_2085_12 or SGB_006__k141_50846_3

9. Lactase, EC 3.2.1.23
   H2O + LACT => beta-D-Glucose + beta D-Galactose  (cytosol)
   Genes: SGB_006__k141_2085_12 or SGB_006__k141_50846_3

10. Melibiitol galactohydrolase, EC 3.2.1.22
   H2O + Melibiitol => Galactose + Sorbitol  (cytosol)
   Genes: SGB_006__k141_5086_2

11. D-Galactosyl-D-galactosyl-D-glucosyl-N-acylsphingosine, EC 3.2.1.22
   H2O + D-Galactosyl-D-galactosyl-D-glucosyl-N-acylsphingosine => Galactose + LacCer  (cytosol)
   Genes: SGB_006__k141_5086_2

12. beta-D-Galactosyl-1,4-beta-D-glucosylceramide galactohydrolase, EC 3.2.1.23
   H2O + LacCer => beta D-Galactose + Glucocerebroside  (cytosol)
   Genes: SGB_006__k141_2085_12 or SGB_006__k141_50846_3

13. beta-D-Galactosyl-1,4-beta-D-glucosylceramide galactohydrolase, EC 3.2.1.23
   H2O + LacCer => Galactose + Glucocerebroside  (cytosol)
   Genes: SGB_006__k141_2085_12 or SGB_006__k141_50846_3

14. R06099, EC 3.2.1.23
   H2O + LacCer => Glucocerebroside + alpha-D-Galactose  (cytosol)
   Genes: SGB_006__k141_2085_12 or SGB_006__k141_50846_3

15. a-galactosidase (stachyose), EC 3.2.1.22
   H2O + Stachyose => Galactose + Melitose  (cytosol)
   Genes: SGB_006__k141_5086_2

16. Raffinose galactohydrolase, EC 3.2.1.22
   H2O + Melitose => Sucrose + Galactose  (cytosol)
   Genes: SGB_006__k141_5086_2

17. Raffinose galactohydrolase, EC 3.2.1.22
   H2O + Melitose => Sucrose + beta D-Galactose  (cytosol)
   Genes: SGB_006__k141_5086_2

18. Raffinose galactohydrolase, EC 3.2.1.22
   H2O + Melitose => Sucrose + alpha-D-Galactose  (cytosol)
   Genes: SGB_006__k141_5086_2

19. alpha-galactosidase, putative / melibiase, putative / alpha-D-galactoside galactohydrolase, putative, EC 3.2.1.22
   H2O + Digalactosylceramide <=> Galactose + Cerebroside  (cytosol)
   Genes: SGB_006__k141_5086_2

20. alpha-galactosidase, putative / melibiase, putative / alpha-D-galactoside galactohydrolase, putative, EC 3.2.1.22
   H2O + DGDG <=> Galactose + MGDG  (cytosol)
   Genes: SGB_006__k141_5086_2

21. glycosyl hydrolase family 35 protein, EC 3.2.1.23
   H2O + GM1 <=> Galactose + GM2  (cytosol)
   Genes: SGB_006__k141_2085_12 or SGB_006__k141_50846_3

22. N-Acetyl-D-galactosaminyl-(N-acetylneuraminyl)-D-galactosyl-D- glucosylceramide N-acetylhexosaminohydrolase, EC 3.2.1.52
   H2O + GM2 => N-Acetyl-D-chondrosamine + GM3  (cytosol)
   Genes: SGB_006__k141_11416_3 or SGB_006__k141_8422_3

23. N-Acetyl-D-galactosaminyl-(N-acetylneuraminyl)-D-galactosyl-D- glucosylceramide N-acetylhexosaminohydrolase, EC 3.2.1.52
   H2O + GM2 => GM3 + N-Acetyl-beta-D-galactosamine  (cytosol)
   Genes: SGB_006__k141_11416_3 or SGB_006__k141_8422_3

24. Trihexosylceramide N-acetylhexosaminohydrolase, EC 3.2.1.52
   H2O + Globoside => N-Acetyl-D-chondrosamine + Trihexosylceramide  (cytosol)
   Genes: SGB_006__k141_11416_3 or SGB_006__k141_8422_3

25. 3-Ketolactose galactohydrolase, EC 3.2.1.23
   H2O + 3-Ketolactose => beta-D-Glucose + 3-Keto-beta-D-galactose  (cytosol)
   Genes: SGB_006__k141_2085_12 or SGB_006__k141_50846_3

26. Gal-beta1->3GalNAc-beta1->4Gal-beta1->4Glc-beta1->1'Cer galactohydrolase, EC 3.2.1.23
   H2O + GA1 => Galactose + GA2  (cytosol)
   Genes: SGB_006__k141_2085_12 or SGB_006__k141_50846_3

27. beta-D-Galactosyl-1,4-beta-D-glucosylceramide N-acetylhexosaminohydrolase, EC 3.2.1.52
   H2O + GA2 => LacCer + N-Acetyl-D-chondrosamine  (cytosol)
   Genes: SGB_006__k141_11416_3 or SGB_006__k141_8422_3

28. beta-D-Galactosyl-1,4-beta-D-glucosylceramide N-acetylhexosaminohydrolase, EC 3.2.1.52
   H2O + GA2 => LacCer + N-Acetyl-beta-D-galactosamine  (cytosol)
   Genes: SGB_006__k141_11416_3 or SGB_006__k141_8422_3

29. rxn03838, EC 3.2.1.22
   H2O + Manninotriose => Galactose + Melibiose  (cytosol)
   Genes: SGB_006__k141_5086_2

30. melibiose galactohydrolase, EC 3.2.1.22
   H2O + Melibiose => D-Glucose + Galactose  (cytosol)
   Genes: SGB_006__k141_5086_2

31. alpha-D-galactosidase, EC 3.2.1.22
   H2O + Melibiose => beta-D-Glucose + alpha-D-Galactose  (cytosol)
   Genes: SGB_006__k141_5086_2

32. melibiose galactohydrolase, EC 3.2.1.22
   H2O + Melibiose => ALPHA-D-GLUCOSE + alpha-D-Galactose  (cytosol)
   Genes: SGB_006__k141_5086_2

33. Digalactosylceramide galactohydrolase, EC 3.2.1.22
   H2O + Digalactosylceramide => Galactose + Cerebroside  (cytosol)
   Genes: SGB_006__k141_5086_2

34. Digalactosyl-diacylglycerol galactohydrolase, EC 3.2.1.22
   H2O + DGDG => Galactose + MGDG  (cytosol)
   Genes: SGB_006__k141_5086_2

35. D-Galactosyl-N-acetyl-D-galactosaminyl-(N-acetylneuraminyl)-D- galactosyl-D-glucosylceramide galactohydrolase, EC 3.2.1.23
   H2O + GM1 => Galactose + GM2  (cytosol)
   Genes: SGB_006__k141_2085_12 or SGB_006__k141_50846_3

36. chitobiose N-acetylglucosaminohydrolase, EC 3.2.1.52
   H2O + Chitobiose => 2 N-Acetyl-beta-D-glucosamine  (cytosol)
   Genes: SGB_006__k141_11416_3 or SGB_006__k141_8422_3

37. Galactosylglycerol galactohydrolase, EC 3.2.1.22
   H2O + Galactosylglycerol => Glycerol + beta D-Galactose  (cytosol)
   Genes: SGB_006__k141_5086_2

38. Galactosylglycerol galactohydrolase, EC 3.2.1.22
   H2O + Galactosylglycerol => Glycerol + alpha-D-Galactose  (cytosol)
   Genes: SGB_006__k141_5086_2

39. 1-alpha-D-Galactosyl-myo-inositol galactohydrolase, EC 3.2.1.22
   H2O + Galactinol => L-Inositol + beta D-Galactose  (cytosol)
   Genes: SGB_006__k141_5086_2

40. 1-alpha-D-Galactosyl-myo-inositol galactohydrolase, EC 3.2.1.22
   H2O + Galactinol => L-Inositol + alpha-D-Galactose  (cytosol)
   Genes: SGB_006__k141_5086_2

41. Epimelibiose galactohydrolase, EC 3.2.1.22
   H2O + Epimelibiose => alpha-D-Galactose + ALPHA-D-MANNOSE  (cytosol)
   Genes: SGB_006__k141_5086_2

42. Melibiitol galactohydrolase, EC 3.2.1.22
   H2O + Melibiitol => Sorbitol + beta D-Galactose  (cytosol)
   Genes: SGB_006__k141_5086_2

43. Melibiitol galactohydrolase, EC 3.2.1.22
   H2O + Melibiitol => Sorbitol + alpha-D-Galactose  (cytosol)
   Genes: SGB_006__k141_5086_2

44. R03634, EC 3.2.1.22
   H2O + Stachyose => Melitose + beta D-Galactose  (cytosol)
   Genes: SGB_006__k141_5086_2

45. R03634, EC 3.2.1.22
   H2O + Stachyose => Melitose + alpha-D-Galactose  (cytosol)
   Genes: SGB_006__k141_5086_2

46. Digalactosylceramide galactohydrolase, EC 3.2.1.22
   H2O + Digalactosylceramide => beta D-Galactose + Cerebroside  (cytosol)
   Genes: SGB_006__k141_5086_2

47. Digalactosylceramide galactohydrolase, EC 3.2.1.22
   H2O + Digalactosylceramide => Cerebroside + alpha-D-Galactose  (cytosol)
   Genes: SGB_006__k141_5086_2

48. Trihexosylceramide N-acetylhexosaminohydrolase, EC 3.2.1.52
   H2O + Globoside => Trihexosylceramide + N-Acetyl-beta-D-galactosamine  (cytosol)
   Genes: SGB_006__k141_11416_3 or SGB_006__k141_8422_3

49. Digalactosyl-diacylglycerol galactohydrolase, EC 3.2.1.22
   H2O + 2,3-Di-O-acyl-1-O-(6-O-alpha-D-galactosyl-beta-D-galactosyl)-D- glycerol => beta D-Galactose + MGDG  (cytosol)
   Genes: SGB_006__k141_5086_2

50. Digalactosyl-diacylglycerol galactohydrolase, EC 3.2.1.22
   H2O + 2,3-Di-O-acyl-1-O-(6-O-alpha-D-galactosyl-beta-D-galactosyl)-D- glycerol => MGDG + alpha-D-Galactose  (cytosol)
   Genes: SGB_006__k141_5086_2

51. D-Galactosyl-N-acetyl-D-galactosaminyl-(N-acetylneuraminyl)-D- galactosyl-D-glucosylceramide galactohydrolase, EC 3.2.1.23
   H2O + GM1 => beta D-Galactose + GM2  (cytosol)
   Genes: SGB_006__k141_2085_12 or SGB_006__k141_50846_3

52. D-Galactosyl-N-acetyl-D-galactosaminyl-(N-acetylneuraminyl)-D- galactosyl-D-glucosylceramide galactohydrolase, EC 3.2.1.23
   H2O + GM1 => GM2 + alpha-D-Galactose  (cytosol)
   Genes: SGB_006__k141_2085_12 or SGB_006__k141_50846_3

53. Gal-beta1->3GalNAc-beta1->4Gal-beta1->4Glc-beta1->1'Cer galactohydrolase, EC 3.2.1.23
   H2O + GA1 => beta D-Galactose + GA2  (cytosol)
   Genes: SGB_006__k141_2085_12 or SGB_006__k141_50846_3

54. Gal-beta1->3GalNAc-beta1->4Gal-beta1->4Glc-beta1->1'Cer galactohydrolase, EC 3.2.1.23
   H2O + GA1 => GA2 + alpha-D-Galactose  (cytosol)
   Genes: SGB_006__k141_2085_12 or SGB_006__k141_50846_3

55. R05549, EC 3.2.1.22
   H2O + Manninotriose => Melibiose + alpha-D-Galactose  (cytosol)
   Genes: SGB_006__k141_5086_2

56. N-acetylglucosaminidase, extracellular, EC 3.2.1.49
   H2O + N-Acetyl-beta-D-glucosaminyl-1,6-(N-acetyl-beta-D-glucosaminyl-1,3)- N-acetyl-D-galactosaminyl-R => N-Acetyl-D-glucosamine + N-Acetyl-beta-D-glucosaminyl-1,3-N-acetyl-D-galactosaminyl-R  (extracellular space)
   Genes: SGB_006__k141_50872_16

57. N-acetylglucosaminidase, extracellular, EC 3.2.1.49
   H2O + N-Acetyl-beta-D-glucosaminyl-1,3-N-acetyl-D-galactosaminyl-R => N-Acetyl-D-glucosamine + -[GalNAc(alpha1->O)]Ser-  (extracellular space)
   Genes: SGB_006__k141_50872_16

58. N-acetylglucosaminidase, extracellular, EC 3.2.1.49
   H2O + -[GalNAc(alpha1->O)]Ser- => N-Acetyl-D-chondrosamine + Protein-Linked Serine Or Threonine Residue (O-Glycosylation Site)-e0  (extracellular space)
   Genes: SGB_006__k141_50872_16

Genes: SGB_006__k141_11416_3, SGB_006__k141_8422_3, SGB_006__k141_2085_12, SGB_006__k141_5086_2, SGB_006__k141_50846_3, SGB_006__k141_50872_16